A KEGG organism pathway
Organism: Paenarthrobacter ureafaciens (Prokaryotes > Bacteria > Actinomycetota > Paenarthrobacter) (part 1 of 2)
Projected from a reference pathway through KEGG orthologs, so not all of it need apply to this organism.

## Reaction sequence 1
Step 1: beta-D-Glucose 6-phosphate <=> D-Glucono-1,5-lactone 6-phosphate. beta-D-Glucose 6-phosphate + NADP+ <=> D-Glucono-1,5-lactone 6-phosphate + NADPH + H+ (R02736, EC 1.1.1.363, 1.1.1.49). Catalysed by glucose-6-phosphate 1-dehydrogenase: FV140_10615, FV140_12855. Alternatively: beta-D-Glucose 6-phosphate + NAD+ <=> D-Glucono-1,5-lactone 6-phosphate + NADH + H+ (R10907, EC 1.1.1.363). Catalysed by glucose-6-phosphate 1-dehydrogenase: FV140_10615, FV140_12855.
Step 2: D-Glucono-1,5-lactone 6-phosphate <=> 6-Phospho-D-gluconate. D-Glucono-1,5-lactone 6-phosphate + H2O <=> 6-Phospho-D-gluconate (R02035, EC 3.1.1.31). Catalysed by 6-phosphogluconolactonase: pgl (FV140_10605).
Step 3: 6-Phospho-D-gluconate <=> D-Ribulose 5-phosphate. 6-Phospho-D-gluconate + NADP+ <=> D-Ribulose 5-phosphate + CO2 + NADPH + H+ (R01528, EC 1.1.1.44). Catalysed by 6-phosphogluconate dehydrogenase: gnd (FV140_00015), gndA (FV140_12195). Alternatively: 6-Phospho-D-gluconate + NAD+ <=> D-Ribulose 5-phosphate + CO2 + NADH + H+ (R10221, EC 1.1.1.343). Catalysed by 6-phosphogluconate dehydrogenase: gnd, gndA.
Step 4: D-Ribulose 5-phosphate <=> D-Xylulose 5-phosphate (R01529, EC 5.1.3.1). Catalysed by ribulose-phosphate 3-epimerase: rpe (FV140_08965).
Step 5: From the product of step 3: D-Ribulose 5-phosphate <=> D-Ribose 5-phosphate. D-Ribose 5-phosphate <=> D-Ribulose 5-phosphate (R01056, EC 5.3.1.6). Catalysed by ribose 5-phosphate isomerase B: FV140_05675, FV140_12020, FV140_21635.
Step 6: D-Ribose 5-phosphate + D-Xylulose 5-phosphate <=> Sedoheptulose 7-phosphate + D-Glyceraldehyde 3-phosphate. Sedoheptulose 7-phosphate + D-Glyceraldehyde 3-phosphate <=> D-Ribose 5-phosphate + D-Xylulose 5-phosphate (R01641, EC 2.2.1.1). Catalysed by transketolase: FV140_10630, FV140_21605, FV140_21610.
Step 7: Sedoheptulose 7-phosphate + D-Glyceraldehyde 3-phosphate <=> D-Erythrose 4-phosphate + D-Fructose 6-phosphate (R08575, EC 2.2.1.2). Catalysed by transaldolase: tal (FV140_10625).
Step 8: D-Erythrose 4-phosphate + D-Xylulose 5-phosphate <=> D-Fructose 6-phosphate + D-Glyceraldehyde 3-phosphate. D-Fructose 6-phosphate + D-Glyceraldehyde 3-phosphate <=> D-Erythrose 4-phosphate + D-Xylulose 5-phosphate (R01067, EC 2.2.1.1). Catalysed by transketolase: FV140_10630, FV140_21605, FV140_21610.
Step 9: D-Fructose 6-phosphate <=> alpha-D-Glucose 6-phosphate. alpha-D-Glucose 6-phosphate <=> D-Fructose 6-phosphate (R13199, EC 5.3.1.9). Catalysed by glucose-6-phosphate isomerase: FV140_10620.
Step 10: alpha-D-Glucose 6-phosphate <=> beta-D-Glucose 6-phosphate (R02739, EC 5.3.1.9). Catalysed by glucose-6-phosphate isomerase: FV140_10620.

## Reaction sequence 2 (genes listed for only part of it)
Step 1: Oxaloacetate + Propanoyl-CoA <=> 2-Methylcitrate. 2-Methylcitrate + CoA <=> Propanoyl-CoA + Oxaloacetate + H2O (R00931, EC 2.3.3.5). Catalysed by 2-methylcitrate synthase: FV140_08085.
Step 2: 2-Methylcitrate <=> 2-Methyl-trans-aconitate. Reaction R11263. No gene is listed for this step.
Step 3: 2-Methyl-trans-aconitate <=> (Z)-But-2-ene-1,2,3-tricarboxylate (R11264, EC 5.3.3.-). Catalysed by 2-methylaconitate isomerase: FV140_02120.
* Alternative to steps 2-3: 2-Methylcitrate <=> (Z)-But-2-ene-1,2,3-tricarboxylate. 2-Methylcitrate <=> (Z)-But-2-ene-1,2,3-tricarboxylate + H2O (R04424, EC 4.2.1.79). Catalysed by 2-methylcitrate dehydratase: FV140_08095.
Step 4: (Z)-But-2-ene-1,2,3-tricarboxylate <=> (2S,3R)-3-Hydroxybutane-1,2,3-tricarboxylate. (2S,3R)-3-Hydroxybutane-1,2,3-tricarboxylate <=> (Z)-But-2-ene-1,2,3-tricarboxylate + H2O (R04425, EC 4.2.1.99). Catalysed by aconitate hydratase A / 2-methylisocitrate dehydratase: acnA (FV140_08790).
Step 5: (2S,3R)-3-Hydroxybutane-1,2,3-tricarboxylate <=> Succinate. (2S,3R)-3-Hydroxybutane-1,2,3-tricarboxylate <=> Pyruvate + Succinate (R00409, EC 4.1.3.30). Catalysed by isocitrate/methylisocitrate lyase: aceA (FV140_03410); methylisocitrate lyase: prpB (FV140_08090).
Step 6: Succinate <=> Fumarate. Quinone + Succinate <=> Hydroquinone + Fumarate (R02164, EC 1.3.5.1). Catalysed by succinate dehydrogenase flavoprotein subunit: FV140_06250, FV140_09560; succinate dehydrogenase iron-sulfur subunit: FV140_06245; succinate dehydrogenase cytochrome b subunit: sdhC (FV140_06260); succinate dehydrogenase membrane anchor subunit: FV140_06255.
Step 7: Fumarate <=> (S)-Malate. (S)-Malate <=> Fumarate + H2O (R01082, EC 4.2.1.2). Catalysed by fumarate hydratase, class II: FV140_06505.
Step 8: (S)-Malate <=> Oxaloacetate. (S)-Malate + Quinone <=> Oxaloacetate + Hydroquinone (R00361, EC 1.1.5.4). Catalysed by malate dehydrogenase (quinone): FV140_13900.

## Reaction sequence 3
Step 1: D-Ribulose 5-phosphate + Formaldehyde <=> D-arabino-Hex-3-ulose 6-phosphate (R05338, EC 4.1.2.43). Catalysed by 3-hexulose-6-phosphate synthase: hxlA (FV140_21525).
Step 2: D-arabino-Hex-3-ulose 6-phosphate <=> D-Fructose 6-phosphate (R05339, EC 5.3.1.27). Catalysed by 6-phospho-3-hexuloisomerase: hxlB (FV140_21530).
Step 3: D-Fructose 6-phosphate <=> D-Fructose 1,6-bisphosphate. ATP + D-Fructose 6-phosphate <=> ADP + D-Fructose 1,6-bisphosphate (R00756, EC 2.7.1.11). Catalysed by 6-phosphofructokinase 2: FV140_09150; ATP-dependent phosphofructokinase / diphosphate-dependent phosphofructokinase: FV140_09715, FV140_16230.
Step 4: D-Fructose 1,6-bisphosphate <=> D-Glyceraldehyde 3-phosphate. D-Fructose 1,6-bisphosphate <=> Glycerone phosphate + D-Glyceraldehyde 3-phosphate (R01068, EC 4.1.2.13). Catalysed by fructose-bisphosphate aldolase, class II: fbaA (FV140_02830), FV140_07210.

## Reaction sequence 4 (genes listed for only part of it)
Step 1: CO2 + D-Ribulose 1,5-bisphosphate <=> 3-Phospho-D-glycerate. Reaction R00024. No gene is listed for this step.
Step 2: 3-Phospho-D-glycerate <=> 3-Phospho-D-glyceroyl phosphate. ATP + 3-Phospho-D-glycerate <=> ADP + 3-Phospho-D-glyceroyl phosphate (R01512, EC 2.7.2.3). Catalysed by phosphoglycerate kinase: FV140_10585.
Step 3: 3-Phospho-D-glyceroyl phosphate <=> D-Glyceraldehyde 3-phosphate. D-Glyceraldehyde 3-phosphate + Orthophosphate + NAD+ <=> 3-Phospho-D-glyceroyl phosphate + NADH + H+ (R01061, EC 1.2.1.12, 1.2.1.59). Catalysed by glyceraldehyde 3-phosphate dehydrogenase (phosphorylating): gap (FV140_10580), FV140_12155; glyceraldehyde-3-phosphate dehydrogenase (NAD(P)+) (phosphorylating): FV140_12360. Alternatively: D-Glyceraldehyde 3-phosphate + Orthophosphate + NADP+ <=> 3-Phospho-D-glyceroyl phosphate + NADPH + H+ (R01063, EC 1.2.1.59). Catalysed by glyceraldehyde-3-phosphate dehydrogenase (NAD(P)+) (phosphorylating): FV140_12360.
Step 4: D-Glyceraldehyde 3-phosphate <=> Glycerone phosphate (R01015, EC 5.3.1.1). Catalysed by triosephosphate isomerase (TIM): FV140_10590.
Step 5: D-Glyceraldehyde 3-phosphate + Glycerone phosphate <=> D-Fructose 1,6-bisphosphate. Reaction R01068 (fbaA, FV140_07210), as in step 4 of reaction sequence 3.
Step 6: D-Fructose 1,6-bisphosphate <=> D-Fructose 6-phosphate. D-Fructose 1,6-bisphosphate + H2O <=> D-Fructose 6-phosphate + Orthophosphate (R00762, EC 3.1.3.11). Catalysed by fructose-1,6-bisphosphatase II: glpX (FV140_06520).
Step 7: D-Fructose 6-phosphate + D-Glyceraldehyde 3-phosphate <=> D-Erythrose 4-phosphate + D-Xylulose 5-phosphate. Reaction R01067 (FV140_10630, FV140_21605, FV140_21610), as in step 8 of reaction sequence 1.
Step 8: D-Erythrose 4-phosphate + Glycerone phosphate <=> Sedoheptulose 1,7-bisphosphate. Sedoheptulose 1,7-bisphosphate <=> Glycerone phosphate + D-Erythrose 4-phosphate (R01829, EC 4.1.2.13). Catalysed by fructose-bisphosphate aldolase, class II: fbaA, FV140_07210.
Step 9: From the product of step 7: D-Erythrose 4-phosphate + D-Fructose 6-phosphate <=> Sedoheptulose 7-phosphate + D-Glyceraldehyde 3-phosphate. Reaction R08575 (tal), as in step 7 of reaction sequence 1.
Step 10: From the product of step 8: Sedoheptulose 1,7-bisphosphate <=> Sedoheptulose 7-phosphate. Reaction R01845. No gene is listed for this step.
Step 11: Sedoheptulose 7-phosphate + D-Glyceraldehyde 3-phosphate <=> D-Ribose 5-phosphate + D-Xylulose 5-phosphate. Reaction R01641 (FV140_10630, FV140_21605, FV140_21610), as in step 6 of reaction sequence 1.
Step 12: D-Ribose 5-phosphate <=> D-Ribulose 5-phosphate. Reaction R01056 (FV140_05675, FV140_12020, FV140_21635), as in step 5 of reaction sequence 1.
Step 13: From the product of step 11: D-Xylulose 5-phosphate <=> D-Ribulose 5-phosphate. Reaction R01529 (rpe), as in step 4 of reaction sequence 1.
Step 14: D-Ribulose 5-phosphate <=> D-Ribulose 1,5-bisphosphate. Reaction R01523. No gene is listed for this step.

## Reaction sequence 5 (genes listed for only part of it)
Step 1: Acetyl-CoA <=> Pyruvate. Reaction R01196 or R10866. No gene is listed for this step.
Step 2: Pyruvate <=> Phosphoenolpyruvate. ATP + Pyruvate + H2O <=> AMP + Phosphoenolpyruvate + Orthophosphate (R00199, EC 2.7.9.2). Catalysed by pyruvate, water dikinase: ppsA (FV140_09705), ppsA (FV140_10245).
Step 3: Phosphoenolpyruvate <=> Oxaloacetate. Orthophosphate + Oxaloacetate <=> H2O + Phosphoenolpyruvate + CO2 (R00345, EC 4.1.1.31). Catalysed by phosphoenolpyruvate carboxylase: FV140_03630.
* Alternative to steps 2-3: Pyruvate <=> Oxaloacetate. ATP + Pyruvate + HCO3- <=> ADP + Orthophosphate + Oxaloacetate (R00344, EC 6.4.1.1). Catalysed by pyruvate carboxylase: FV140_08315.
Step 4: Oxaloacetate <=> (S)-Malate. Reaction R00342. No gene is listed for this step.
Step 5: (S)-Malate <=> Fumarate. Reaction R01082 (FV140_06505), as in step 7 of reaction sequence 2.
Step 6: Fumarate <=> Succinate. Reaction R02164 (FV140_06250, FV140_09560, FV140_06245, sdhC, FV140_06255), as in step 6 of reaction sequence 2.
Step 7: Succinate <=> Succinyl-CoA. ATP + Succinate + CoA <=> ADP + Orthophosphate + Succinyl-CoA (R00405, EC 6.2.1.5). Catalysed by succinyl-CoA synthetase alpha subunit: sucD (FV140_05375); succinyl-CoA synthetase beta subunit: sucC (FV140_05370).
Step 8: Succinyl-CoA <=> 2-Oxoglutarate. Reaction R01197. No gene is listed for this step.
Step 9: 2-Oxoglutarate <=> Isocitrate. Isocitrate + NADP+ <=> 2-Oxoglutarate + CO2 + NADPH + H+ (R00267, EC 1.1.1.42). Catalysed by isocitrate dehydrogenase: FV140_06075.
Step 10: Isocitrate <=> cis-Aconitate. Isocitrate <=> cis-Aconitate + H2O (R01900, EC 4.2.1.3). Catalysed by aconitate hydratase A / 2-methylisocitrate dehydratase: acnA.
Step 11: cis-Aconitate <=> Citrate. Citrate <=> cis-Aconitate + H2O (R01325, EC 4.2.1.3). Catalysed by aconitate hydratase A / 2-methylisocitrate dehydratase: acnA.
Step 12: Citrate <=> (3S)-Citryl-CoA. Reaction R01322. No gene is listed for this step.
Step 13: (3S)-Citryl-CoA <=> Oxaloacetate + Acetyl-CoA. Reaction R00354. No gene is listed for this step.

## Reaction sequence 6 (genes listed for only part of it)
Step 1: Phenylacetic acid <=> Phenylacetyl-CoA. ATP + Phenylacetic acid + CoA <=> AMP + Diphosphate + Phenylacetyl-CoA (R02539, EC 6.2.1.30). Catalysed by phenylacetate-CoA ligase: paaF (FV140_17120).
Step 2: Phenylacetyl-CoA <=> 2-(1,2-Epoxy-1,2-dihydrophenyl)acetyl-CoA. Phenylacetyl-CoA + Oxygen + NADPH + H+ <=> 2-(1,2-Epoxy-1,2-dihydrophenyl)acetyl-CoA + H2O + NADP+ (R09838, EC 1.14.13.149). Catalysed by ring-1,2-phenylacetyl-CoA epoxidase subunit PaaA: paaA (FV140_17055); ring-1,2-phenylacetyl-CoA epoxidase subunit PaaB: FV140_17050; ring-1,2-phenylacetyl-CoA epoxidase subunit PaaC: paaC (FV140_17045); ring-1,2-phenylacetyl-CoA epoxidase subunit PaaD: paaJ (FV140_17040); ring-1,2-phenylacetyl-CoA epoxidase subunit PaaE: paaK (FV140_17035).
Step 3: 2-(1,2-Epoxy-1,2-dihydrophenyl)acetyl-CoA <=> 2-Oxepin-2(3H)-ylideneacetyl-CoA. Reaction R09837. No gene is listed for this step.
Step 4: 2-Oxepin-2(3H)-ylideneacetyl-CoA <=> 3-Oxo-5,6-dehydrosuberyl-CoA semialdehyde. 2-Oxepin-2(3H)-ylideneacetyl-CoA + H2O <=> 3-Oxo-5,6-dehydrosuberyl-CoA semialdehyde (R09836, EC 3.3.2.12). Catalysed by oxepin-CoA hydrolase / 3-oxo-5,6-dehydrosuberyl-CoA semialdehyde dehydrogenase: paaZ (FV140_17135).
Step 5: 3-Oxo-5,6-dehydrosuberyl-CoA semialdehyde <=> 3-Oxo-5,6-dehydrosuberyl-CoA. 3-Oxo-5,6-dehydrosuberyl-CoA semialdehyde + NADP+ + H2O <=> 3-Oxo-5,6-dehydrosuberyl-CoA + NADPH + H+ (R09820, EC 1.2.1.91). Catalysed by oxepin-CoA hydrolase / 3-oxo-5,6-dehydrosuberyl-CoA semialdehyde dehydrogenase: paaZ.
Step 6: 3-Oxo-5,6-dehydrosuberyl-CoA <=> 5-Carboxy-2-pentenoyl-CoA. Reaction R09839. No gene is listed for this step.
Step 7: 5-Carboxy-2-pentenoyl-CoA <=> (3S)-3-Hydroxyadipyl-CoA. 5-Carboxy-2-pentenoyl-CoA + H2O <=> (3S)-3-Hydroxyadipyl-CoA (R06942, EC 4.2.1.17). Catalysed by enoyl-CoA hydratase: FV140_02670.
Step 8: (3S)-3-Hydroxyadipyl-CoA <=> 3-Oxoadipyl-CoA. (3S)-3-Hydroxyadipyl-CoA + NAD+ <=> 3-Oxoadipyl-CoA + NADH + H+ (R06941, EC 1.1.1.157). Catalysed by 3-hydroxybutyryl-CoA dehydrogenase: FV140_05680, FV140_17155.
Step 9: 3-Oxoadipyl-CoA <=> Succinyl-CoA. Succinyl-CoA + Acetyl-CoA <=> CoA + 3-Oxoadipyl-CoA (R00829, EC 2.3.1.16). Catalysed by acetyl-CoA acyltransferase: FV140_08825.

## Reaction sequence 7 (genes listed for only part of it)
Step 1: L-Lysine <=> 5-Aminopentanamide. L-Lysine + Oxygen <=> 5-Aminopentanamide + CO2 + H2O (R00449, EC 1.13.12.2). Catalysed by lysine 2-monooxygenase: FV140_06155.
Step 2: 5-Aminopentanamide <=> 5-Aminopentanoate. Reaction R02273. No gene is listed for this step.
Step 3: 5-Aminopentanoate <=> 5-Oxopentanoate. 5-Aminopentanoate + 2-Oxoglutarate <=> 5-Oxopentanoate + L-Glutamate (R02274, EC 2.6.1.48). Catalysed by 4-aminobutyrate aminotransferase / (S)-3-amino-2-methylpropionate transaminase / 5-aminovalerate transaminase: gabT (FV140_16630).
Step 4: 5-Oxopentanoate <=> Glutarate. 5-Oxopentanoate + NAD+ + H2O <=> Glutarate + NADH + H+ (R02401, EC 1.2.1.20). Catalysed by succinate-semialdehyde dehydrogenase / glutarate-semialdehyde dehydrogenase: FV140_06630, FV140_09365, FV140_09580, FV140_09920, FV140_20975.
Step 5: Glutarate + 2-Oxoglutarate <=> (S)-2-Hydroxyglutarate + Succinate. Reaction R12216. No gene is listed for this step.
Step 6: (S)-2-Hydroxyglutarate <=> 2-Oxoglutarate. (S)-2-Hydroxyglutarate + Quinone <=> 2-Oxoglutarate + Hydroquinone (R12217, EC 1.1.5.13). Catalysed by (S)-2-hydroxyglutarate dehydrogenase: lhgO (FV140_04810).
Step 7: From the product of step 4: Glutarate <=> Glutaryl-CoA. Reaction R13035. No gene is listed for this step.
Step 8: Glutaryl-CoA <=> Crotonoyl-CoA. Glutaryl-CoA + Electron-transferring flavoprotein <=> Crotonoyl-CoA + Reduced electron-transferring flavoprotein + CO2 (R02488, EC 1.3.8.6). Catalysed by glutaryl-CoA dehydrogenase: FV140_02350, FV140_02705, FV140_03575, FV140_07365.
Step 9: Crotonoyl-CoA <=> (S)-3-Hydroxybutanoyl-CoA. (S)-3-Hydroxybutanoyl-CoA <=> Crotonoyl-CoA + H2O (R03026, EC 4.2.1.17). Catalysed by enoyl-CoA hydratase: FV140_02670.
Step 10: (S)-3-Hydroxybutanoyl-CoA <=> Acetoacetyl-CoA. Reaction R01975. No gene is listed for this step.
Step 11: Acetoacetyl-CoA <=> Acetyl-CoA. 2 Acetyl-CoA <=> CoA + Acetoacetyl-CoA (R00238, EC 2.3.1.16, 2.3.1.9). Catalysed by acetyl-CoA C-acetyltransferase: FV140_02525, FV140_06415, FV140_10695, FV140_10835, FV140_16145; acetyl-CoA acyltransferase: FV140_08825.

## Reaction sequence 8 (genes listed for only part of it)
Step 1: D-Gluconic acid <=> 2-Dehydro-3-deoxy-D-gluconate. Reaction R01538. No gene is listed for this step.
Step 2: 2-Dehydro-3-deoxy-D-gluconate <=> 2-Dehydro-3-deoxy-6-phospho-D-gluconate. ATP + 2-Dehydro-3-deoxy-D-gluconate <=> ADP + 2-Dehydro-3-deoxy-6-phospho-D-gluconate (R01541, EC 2.7.1.45). Catalysed by 2-dehydro-3-deoxygluconokinase: FV140_09550, FV140_21155.
Step 3: 2-Dehydro-3-deoxy-6-phospho-D-gluconate <=> D-Glyceraldehyde 3-phosphate + Pyruvate (R05605, EC 4.1.2.14). Catalysed by 2-dehydro-3-deoxyphosphogluconate aldolase / (4S)-4-hydroxy-2-oxoglutarate aldolase: FV140_09555, FV140_21150, FV140_21480.
Step 4: D-Glyceraldehyde 3-phosphate <=> 3-Phospho-D-glyceroyl phosphate. Reaction R01061 (gap, FV140_12155, FV140_12360), as in step 3 of reaction sequence 4. Alternatively: Reaction R01063 (FV140_12360), as in step 3 of reaction sequence 4.
Step 5: 3-Phospho-D-glyceroyl phosphate <=> 3-Phospho-D-glycerate. Reaction R01512 (FV140_10585), as in step 2 of reaction sequence 4.

## Reaction sequence 9 (genes listed for only part of it)
Step 1: Sulfate <=> Adenylyl sulfate. ATP + Sulfate <=> Diphosphate + Adenylyl sulfate (R00529, EC 2.7.7.4). Catalysed by sulfate adenylyltransferase subunit 1: FV140_16720; sulfate adenylyltransferase subunit 2: cysD (FV140_16725).
Step 2: Adenylyl sulfate <=> 3'-Phosphoadenylyl sulfate. Reaction R00509. No gene is listed for this step.
Step 3: 3'-Phosphoadenylyl sulfate <=> Sulfite. Thioredoxin + 3'-Phosphoadenylyl sulfate <=> Thioredoxin disulfide + Sulfite + Adenosine 3',5'-bisphosphate (R02021, EC 1.8.4.8). Catalysed by phosphoadenosine phosphosulfate reductase: FV140_16730.
Step 4: Sulfite <=> Hydrogen sulfide. Hydrogen sulfide + 6 Oxidized ferredoxin + 3 H2O <=> Sulfite + 6 Reduced ferredoxin + 6 H+ (R00859, EC 1.8.7.1). Catalysed by sulfite reductase (ferredoxin): FV140_16735.

## Reaction sequence 10
Step 1: Nitrate <=> Nitrite. Nitrite + Acceptor + H2O <=> Nitrate + Reduced acceptor (R00798, EC 1.7.99.-). Catalysed by assimilatory nitrate reductase electron transfer subunit: FV140_06920.
Step 2: Nitrite <=> Ammonia. Ammonia + 3 NAD+ + 2 H2O <=> Nitrite + 3 NADH + 3 H+ (R00787, EC 1.7.1.15). Catalysed by nitrite reductase (NADH) large subunit: nirB (FV140_06880); nitrite reductase (NADH) small subunit: nirD (FV140_06885).

## Further reactions
* Acetyl-CoA <=> Malonyl-CoA. ATP + Acetyl-CoA + HCO3- <=> ADP + Orthophosphate + Malonyl-CoA (R00742, EC 6.4.1.2). Catalysed by acetyl-CoA carboxylase biotin carboxyl carrier protein: FV140_05755; acetyl-CoA/propionyl-CoA/long-chain acyl-CoA carboxylase, biotin carboxylase, biotin carboxyl carrier protein: FV140_00245, FV140_06940.
* 3-Hydroxypropionyl-CoA <=> Propenoyl-CoA. 3-Hydroxypropionyl-CoA <=> Propenoyl-CoA + H2O (R03045, EC 4.2.1.17). Catalysed by enoyl-CoA hydratase: FV140_02670.
* Propanoyl-CoA <=> (S)-Methylmalonyl-CoA. ATP + Propanoyl-CoA + HCO3- <=> ADP + Orthophosphate + (S)-Methylmalonyl-CoA (R01859, EC 6.4.1.3). Catalysed by acetyl-CoA/propionyl-CoA/long-chain acyl-CoA carboxylase, biotin carboxylase, biotin carboxyl carrier protein: FV140_00245, FV140_06940; propionyl-CoA/long-chain acyl-CoA carboxylase carboxyl transferase subunit: FV140_06985.
* Catechol <=> 2-Hydroxymuconate semialdehyde. Catechol + Oxygen <=> 2-Hydroxymuconate semialdehyde (R00816, EC 1.13.11.2). Catalysed by catechol 2,3-dioxygenase: FV140_12830.
* 4-Methylcatechol <=> 2-Hydroxy-5-methyl-cis,cis-muconic semialdehyde. 4-Methylcatechol + Oxygen <=> 2-Hydroxy-5-methyl-cis,cis-muconic semialdehyde (R05295, EC 1.13.11.2). Catalysed by catechol 2,3-dioxygenase: FV140_12830.
* Oxaloacetate + Acetyl-CoA <=> Citrate. Citrate + CoA <=> Acetyl-CoA + H2O + Oxaloacetate (R00351, EC 2.3.3.1, 2.3.3.5). Catalysed by citrate synthase: FV140_15325; 2-methylcitrate synthase: FV140_08085.
* Isocitrate <=> Oxalosuccinate. Isocitrate + NADP+ <=> Oxalosuccinate + NADPH + H+ (R01899, EC 1.1.1.42). Catalysed by isocitrate dehydrogenase: FV140_06075.
* Oxalosuccinate <=> 2-Oxoglutarate. Oxalosuccinate <=> 2-Oxoglutarate + CO2 (R00268, EC 1.1.1.42). Catalysed by isocitrate dehydrogenase: FV140_06075.
* 2-Oxoglutarate <=> L-Glutamate. L-Glutamate + NADP+ + H2O <=> 2-Oxoglutarate + Ammonia + NADPH + H+ (R00248, EC 1.4.1.13, 1.4.1.4). Catalysed by glutamate dehydrogenase (NADP+): FV140_17490; glutamate synthase (NADPH) large chain: gltB (FV140_09060); glutamate synthase (NADPH) small chain: FV140_09065.
* Glycine <=> L-Serine. 5,10-Methylenetetrahydrofolate + Glycine + H2O <=> Tetrahydrofolate + L-Serine (R00945, EC 2.1.2.1). Catalysed by glycine hydroxymethyltransferase: FV140_06175, FV140_19840, FV140_20630.
* L-Serine <=> Hydroxypyruvate. L-Serine + Glyoxylate <=> Hydroxypyruvate + Glycine (R00588, EC 2.6.1.45). Catalysed by alanine-glyoxylate transaminase / serine-glyoxylate transaminase / serine-pyruvate transaminase: FV140_18490.
* Hydroxypyruvate <=> D-Glycerate. D-Glycerate + NAD+ <=> Hydroxypyruvate + NADH + H+ (R01388, EC 1.1.1.26). Catalysed by glyoxylate reductase: FV140_00995.
* D-Glycerate <=> 2-Phospho-D-glycerate. D-Glycerate + ATP <=> 2-Phospho-D-glycerate + ADP (R08572, EC 2.7.1.165). Catalysed by glycerate 2-kinase: FV140_00305, FV140_18435, FV140_20960.
* 2-Phospho-D-glycerate <=> Phosphoenolpyruvate. 2-Phospho-D-glycerate <=> Phosphoenolpyruvate + H2O (R00658, EC 4.2.1.11). Catalysed by enolase 1/2/3: FV140_06340, FV140_12755.
* trans-Cinnamate <=> cis-3-(3-Carboxyethenyl)-3,5-cyclohexadiene-1,2-diol. trans-Cinnamate + Oxygen + NADH + H+ <=> cis-3-(3-Carboxyethenyl)-3,5-cyclohexadiene-1,2-diol + NAD+ (R06783, EC 1.14.12.19). Catalysed by 3-phenylpropionate/trans-cinnamate dioxygenase ferredoxin reductase component: FV140_14900, FV140_21290; 3-phenylpropionate/trans-cinnamate dioxygenase ferredoxin component: FV140_10670.
* Acetate <=> Acetyl phosphate. ATP + Acetate <=> ADP + Acetyl phosphate (R00315, EC 2.7.2.1). Catalysed by acetate kinase: FV140_09855.
* Acetate <=> Acetyl-CoA. ATP + Acetate + CoA <=> AMP + Diphosphate + Acetyl-CoA (R00235, EC 6.2.1.1). Catalysed by acetyl-CoA synthetase: FV140_02700, acs (FV140_17645).
* Formate + Tetrahydrofolate <=> 10-Formyltetrahydrofolate. Tetrahydrofolate + Formate + ATP <=> ADP + Orthophosphate + 10-Formyltetrahydrofolate (R00943, EC 6.3.4.3). Catalysed by formate--tetrahydrofolate ligase: FV140_15795.
* 10-Formyltetrahydrofolate <=> 5,10-Methenyltetrahydrofolate. 5,10-Methenyltetrahydrofolate + H2O <=> 10-Formyltetrahydrofolate + H+ (R01655, EC 3.5.4.9). Catalysed by methylenetetrahydrofolate dehydrogenase (NADP+) / methenyltetrahydrofolate cyclohydrolase: FV140_02595, FV140_06180.
* 5,10-Methenyltetrahydrofolate <=> 5,10-Methylenetetrahydrofolate. 5,10-Methylenetetrahydrofolate + NADP+ <=> 5,10-Methenyltetrahydrofolate + NADPH (R01220, EC 1.5.1.5). Catalysed by methylenetetrahydrofolate dehydrogenase (NADP+) / methenyltetrahydrofolate cyclohydrolase: FV140_02595, FV140_06180.
* 5,10-Methylenetetrahydrofolate <=> 5-Methyltetrahydrofolate. 5-Methyltetrahydrofolate + NAD+ <=> 5,10-Methylenetetrahydrofolate + NADH + H+ (R07168, EC 1.5.1.54). Catalysed by methylenetetrahydrofolate reductase (NADH): FV140_20615.
* Maleamate <=> Maleic acid. Maleic acid + Ammonia <=> Maleamate + H2O (R03540, EC 3.5.1.107). Catalysed by maleamate amidohydrolase: FV140_21300.
* Maleic acid <=> Fumarate (R01087, EC 5.2.1.1). Catalysed by maleate isomerase: FV140_20680, FV140_21190.
* D-Galactonate <=> 2-Dehydro-3-deoxy-D-galactonate. D-Galactonate <=> 2-Dehydro-3-deoxy-D-galactonate + H2O (R03033, EC 4.2.1.6). Catalysed by galactonate dehydratase: FV140_01280.
* L-Aspartate <=> 4-Phospho-L-aspartate. ATP + L-Aspartate <=> ADP + 4-Phospho-L-aspartate (R00480, EC 2.7.2.4). Catalysed by aspartate kinase: FV140_03170.
* 4-Phospho-L-aspartate <=> L-Aspartate 4-semialdehyde. L-Aspartate 4-semialdehyde + Orthophosphate + NADP+ <=> 4-Phospho-L-aspartate + NADPH + H+ (R02291, EC 1.2.1.11). Catalysed by aspartate-semialdehyde dehydrogenase: asd (FV140_16310).
* 2-Hydroxy-5-carboxymethylmuconate semialdehyde <=> 5-Carboxymethyl-2-hydroxymuconate. 2-Hydroxy-5-carboxymethylmuconate semialdehyde + NAD+ + H2O <=> 5-Carboxymethyl-2-hydroxymuconate + NADH + H+ (R04418, EC 1.2.1.60). Catalysed by 5-carboxymethyl-2-hydroxymuconic-semialdehyde dehydrogenase: hpaE (FV140_10280).
* L-Ribulose 5-phosphate <=> D-Xylulose 5-phosphate (R05850, EC 5.1.3.4). Catalysed by L-ribulose-5-phosphate 4-epimerase: FV140_19300.
* D-Galacturonate <=> D-Tagaturonate (R01983, EC 5.3.1.12). Catalysed by glucuronate isomerase: uxaC (FV140_02770).
* 3-Oxopropanoate <=> Acetyl-CoA. 3-Oxopropanoate + CoA + NAD+ <=> Acetyl-CoA + CO2 + NADH + H+ (R00705, EC 1.2.1.18, 1.2.1.27). Catalysed by malonate-semialdehyde dehydrogenase (acetylating) / methylmalonate-semialdehyde dehydrogenase: FV140_02655, FV140_05400.
* 3-Oxopropanoate <=> Acetyl-CoA. 3-Oxopropanoate + CoA + NADP+ <=> Acetyl-CoA + CO2 + NADPH + H+ (R00706, EC 1.2.1.18). Catalysed by malonate-semialdehyde dehydrogenase (acetylating) / methylmalonate-semialdehyde dehydrogenase: FV140_02655, FV140_05400.
* 2-Oxo-2,3-dihydrofuran-5-acetate <=> 3-Oxoadipate. 2-Oxo-2,3-dihydrofuran-5-acetate + H2O <=> 3-Oxoadipate (R02991, EC 3.1.1.24). Catalysed by 3-oxoadipate enol-lactonase: FV140_20805.
* Phthalate <=> cis-4,5-Dihydroxycyclohexa-1(6),2-diene-1,2-dicarboxylate. Phthalate + Oxygen + NADH + H+ <=> cis-4,5-Dihydroxycyclohexa-1(6),2-diene-1,2-dicarboxylate + NAD+ (R03630, EC 1.14.12.7). Catalysed by phthalate 4,5-dioxygenase: FV140_21245.
* Acetaldehyde <=> Acetate. Acetaldehyde + NADP+ + H2O <=> Acetate + NADPH + H+ (R00711, EC 1.2.1.-). Catalysed by aldehyde dehydrogenase: FV140_16610.
* Glycolate <=> Glyoxylate. Glycolate + Oxygen <=> Glyoxylate + Hydrogen peroxide (R00475, EC 1.1.3.15). Catalysed by glycolate dehydrogenase FAD-linked subunit: FV140_04680.
* Glycolate <=> Glyoxylate. Glycolate + Acceptor <=> Glyoxylate + Reduced acceptor (R00476, EC 1.1.99.14). Catalysed by glycolate dehydrogenase FAD-linked subunit: FV140_04680.
* Glycolate <=> Glyoxylate. Glycolate + NAD+ <=> Glyoxylate + NADH + H+ (R00717, EC 1.1.1.26). Catalysed by glyoxylate reductase: FV140_00995.
* (S)-Malate <=> Glyoxylate. (S)-Malate + CoA <=> Acetyl-CoA + H2O + Glyoxylate (R00472, EC 2.3.3.9). Catalysed by malate synthase: FV140_03405.
* Pyruvate <=> Phosphoenolpyruvate. ATP + Pyruvate <=> ADP + Phosphoenolpyruvate (R00200, EC 2.7.1.40). Catalysed by pyruvate kinase: pyk (FV140_09070).
* Pyruvate <=> Acetyl-CoA. Pyruvate + CoA + NAD+ <=> Acetyl-CoA + CO2 + NADH + H+ (R00209, EC 1.2.1.104). Catalysed by pyruvate dehydrogenase E1 component: FV140_09235, FV140_09995, aceE (FV140_12260), aceE (FV140_17975); dihydrolipoyl dehydrogenase: lpdA (FV140_01550), lpdA (FV140_08630); pyruvate dehydrogenase E2 component (dihydrolipoyllysine-residue acetyltransferase): sucB (FV140_08625), FV140_09755.
* Pyruvate + Succinate semialdehyde <=> 2,4-Dihydroxyhept-2-enedioate. Succinate semialdehyde + Pyruvate <=> 2,4-Dihydroxyhept-2-enedioate (R01647, EC 4.1.2.52). Catalysed by 4-hydroxy-2-oxoheptanedioate aldolase: FV140_10265.
* Succinate semialdehyde <=> Succinate. Succinate semialdehyde + NAD+ + H2O <=> Succinate + NADH + H+ (R00713, EC 1.2.1.16). Catalysed by succinate-semialdehyde dehydrogenase / glutarate-semialdehyde dehydrogenase: FV140_06630, FV140_09365, FV140_09580, FV140_09920, FV140_20975.
* Succinate semialdehyde <=> Succinate. Succinate semialdehyde + NADP+ + H2O <=> Succinate + NADPH + H+ (R00714, EC 1.2.1.16, 1.2.1.79). Catalysed by succinate-semialdehyde dehydrogenase / glutarate-semialdehyde dehydrogenase: FV140_06630, FV140_09365, FV140_09580, FV140_09920, FV140_20975.
* (S)-3-Hydroxybutanoyl-CoA <=> Acetoacetyl-CoA. (S)-3-Hydroxybutanoyl-CoA + NADP+ <=> Acetoacetyl-CoA + NADPH + H+ (R01976, EC 1.1.1.157). Catalysed by 3-hydroxybutyryl-CoA dehydrogenase: FV140_05680, FV140_17155.
* Oxaloacetate <=> Phosphoenolpyruvate. GTP + Oxaloacetate <=> GDP + Phosphoenolpyruvate + CO2 (R00431, EC 4.1.1.32). Catalysed by phosphoenolpyruvate carboxykinase (GTP): FV140_03880.
* Oxaloacetate <=> Phosphoenolpyruvate. ITP + Oxaloacetate <=> IDP + Phosphoenolpyruvate + CO2 (R00726, EC 4.1.1.32). Catalysed by phosphoenolpyruvate carboxykinase (GTP): FV140_03880.
* Adipate semialdehyde <=> Adipate. Adipate semialdehyde + NADP+ + H2O <=> Adipate + NADPH + H+ (R05099, EC 1.2.1.4). Catalysed by NADP-dependent aldehyde dehydrogenase: FV140_17450.
* L-Glutamate <=> L-Glutamine. 2 L-Glutamate + NADP+ <=> L-Glutamine + 2-Oxoglutarate + NADPH + H+ (R00114, EC 1.4.1.13). Catalysed by glutamate synthase (NADPH) large chain: gltB; glutamate synthase (NADPH) small chain: FV140_09065.

Name of this pathway: Microbial metabolism in diverse environments - Paenarthrobacter ureafaciens
KEGG pathway pue01120
Class: Pathway map
